AGORA2 Klebsiella pneumoniae VAKPC270: Respiration
Organism: Klebsiella pneumoniae VAKPC270
32 reactions and 19 genes.
Reactions are grouped by the subsystem they have in other AGORA2 strains.

1. ATP synthase (four protons for one ATP), periplasmatic (ATPS4pp)
   ADP [cytoplasm] + 4 H+ [periplasm] + phosphate [cytoplasm] => ATP [cytoplasm] + H2O [cytoplasm] + 3 H+ [cytoplasm]

2. cytochrome oxidase bd (ubiquinol-8: 2 protons), periplasmatic (CYTBDpp)
   2 H+ [cytoplasm] + 0.5 O2 [cytoplasm] + Ubiquinol-8 [cytoplasm] => H2O [cytoplasm] + 2 H+ [periplasm] + Ubiquinone-8 [cytoplasm]

3. formate dehydrogenase (quinone-8: 2 protons), periplasmatic (FDH2pp)
   Formate [cytoplasm] + 3 H+ [cytoplasm] + Ubiquinone-8 [cytoplasm] => CO2 [cytoplasm] + 2 H+ [periplasm] + Ubiquinol-8 [cytoplasm]

4. FMNH2-dependent monooxygenase (FDMO), EC 1.14.14.5
   Reduced FMN + Isethionic acid + O2 => FMN + glycolaldehyde + H2O + H+ + Sulfite  (cytoplasm)
   Genes: WP_002915347.1 or HK42_RS11725 or HK42_RS21090 or HK42_RS25455 or WP_004151832.1 or WP_002898293.1

5. FMNH2-dependent monooxygenase (methanesulfonate) (FDMO2), EC 1.14.14.34, 1.14.14.5, 1.14.14.
   Reduced FMN + methanesulfonate + O2 => formaldehyde + FMN + H2O + H+ + Sulfite  (cytoplasm)
   Genes: WP_002898293.1 or WP_004151832.1 or WP_002915347.1 or HK42_RS11725 or HK42_RS21090 or HK42_RS25455

6. FMNH2-dependent monooxygenase (ethanesulfonate) (FDMO3)
   ethanesulfonate + Reduced FMN + O2 => Acetaldehyde + FMN + H2O + H+ + Sulfite  (cytoplasm)
   Genes: HK42_RS21090 or HK42_RS11725 or HK42_RS25455 or WP_002915347.1 or WP_002898293.1 or WP_004151832.1

7. FMNH2-dependent monooxygenase (butanesulfonate) (FDMO4), EC 1.14.14.5
   butanesulfonate + Reduced FMN + O2 => Butanal + FMN + H2O + H+ + Sulfite  (cytoplasm)
   Genes: WP_004151832.1 or WP_002898293.1 or WP_002915347.1 or HK42_RS11725 or HK42_RS25455 or HK42_RS21090

8. FMN-dependent monooxygenase (hexanesulfonate) (FDMO5)
   Reduced FMN + hexanesulfonate + O2 => FMN + H2O + H+ + hexanal + Sulfite  (cytoplasm)
   Genes: HK42_RS11725 or HK42_RS21090 or HK42_RS25455 or WP_002915347.1 or WP_004151832.1 or WP_002898293.1

9. FMNH2-dependent monooxygenase (sulfoacetate) (FDMO6)
   Reduced FMN + O2 + sulfoacetate => FMN + glyoxylate + H2O + H+ + Sulfite  (cytoplasm)
   Genes: WP_002898293.1 or WP_004151832.1 or HK42_RS11725 or HK42_RS21090 or HK42_RS25455 or WP_002915347.1

10. Fe2 NAD oxidoreductase (FE2DH)
   2 Fe2+ + H+ + NAD+ <=> 2 Fe3+ + NADH  (cytoplasm)
   Genes: HK42_RS00775

11. flavin reductase (NAD) (FLVRx), EC 1.5.1.36, 1.5.1.41
   H+ + NADH + Riboflavin => NAD+ + Reduced riboflavin  (cytoplasm)
   Genes: HK42_RS22880

12. frdo (FRDO), EC 1.18.1.2
   Reduced ferredoxin + NADP+ => Oxidized ferredoxin + H+ + NADPH  (cytoplasm)
   Genes: WP_002898475.1 or WP_002922904.1 or HK42_RS02810

13. hydrogenase (ubiquinone-8: 2 protons), periplasmatic (HYD1pp)
   Hydrogen [cytoplasm] + 2 H+ [cytoplasm] + Ubiquinone-8 [cytoplasm] => 2 H+ [periplasm] + Ubiquinol-8 [cytoplasm]

14. NADH dehydrogenase (ubiquinone-8 ) (NADH5), EC 1.6.5.3
   H+ + NADH + Ubiquinone-8 => NAD+ + Ubiquinol-8  (cytoplasm)
   Genes: HK42_RS03720 or WP_002900778.1

15. NADH dehydrogenase (ubiquinone-8 & 3.5 protons), periplasmatic (NADH6pp)
   4.5 H+ [cytoplasm] + NADH [cytoplasm] + Ubiquinone-8 [cytoplasm] => 3.5 H+ [periplasm] + NAD+ [cytoplasm] + Ubiquinol-8 [cytoplasm]

16. Nitrate reductase (Ubiquinol-8), periplasmatic (NO3R1pp)
   2 H+ [cytoplasm] + Nitrate [cytoplasm] + Ubiquinol-8 [cytoplasm] => H2O [cytoplasm] + 2 H+ [periplasm] + Nitrite [cytoplasm] + Ubiquinone-8 [cytoplasm]

17. nitrite Reductase (NADH) (NTRIR2x), EC 1.7.1.15
   5 H+ + 3 NADH + Nitrite => 2 H2O + 3 NAD+ + Ammonium  (cytoplasm)
   Genes: 1284829.3.4357_50.peg or 1284829.3.970_49.peg

18. Nitrite reductase (NADP) (NTRIR2y), EC 1.7.1.4
   5 H+ + 3 NADPH + Nitrite => 2 H2O + 3 NADP+ + Ammonium  (cytoplasm)
   Genes: 1284829.3.4357_50.peg or 1284829.3.970_49.peg

19. sn-glycerol 3-phosphate:quinone oxidoreductase (SNG3PQOR)
   Glycerol 3-phosphate + Chinone <=> Dihydroxyacetone phosphate + Hydroquinone  (cytoplasm)
   Genes: WP_002920554.1

20. Cytochrome oxidase, proton pump (Menaquinol), periplasmatic (CYOmqpp)
   4 H+ [cytoplasm] + Menaquinol 8 [cytoplasm] + 0.5 O2 [cytoplasm] => H2O [cytoplasm] + 4 H+ [periplasm] + Menaquinone 8 [cytoplasm]

21. NADH dehydrogenase (menaquinone-8 & 0 protons) (NADH10), EC 1.6.5.3
   H+ + Menaquinone 8 + NADH => Menaquinol 8 + NAD+  (cytoplasm)
   Genes: HK42_RS03720 or WP_002900778.1

22. cytochrome oxidase bd (menaquinol-8: 2 protons), periplasmatic (CYTBD2pp)
   2 H+ [cytoplasm] + Menaquinol 8 [cytoplasm] + 0.5 O2 [cytoplasm] => H2O [cytoplasm] + 2 H+ [periplasm] + Menaquinone 8 [cytoplasm]

23. NADH dehydrogenase (menaquinone-8 & 2 protons), periplasmatic (NADH7pp)
   3 H+ [cytoplasm] + Menaquinone 8 [cytoplasm] + NADH [cytoplasm] => 2 H+ [periplasm] + Menaquinol 8 [cytoplasm] + NAD+ [cytoplasm]

24. Dimethyl sulfoxide reductase (Menaquinol 8) (DMSOR1), EC 1.8.5.3
   Dimethyl sulfoxide + Menaquinol 8 => Dimethyl sulfide + H2O + Menaquinone 8  (cytoplasm)
   Genes: unknown gene and HK42_RS26385 and (HK42_RS04685 or HK42_RS04680)

25. Dimethyl sulfoxide reductase (Menaquinol), periplasmatic (DMSORmqpp)
   Dimethyl sulfoxide [periplasm] + Menaquinol 8 [cytoplasm] => Dimethyl sulfide [periplasm] + H2O [periplasm] + Menaquinone 8 [cytoplasm]

26. Nitrate reductase (Menaquinol-8), periplasmatic (NO3R2pp)
   2 H+ [cytoplasm] + Menaquinol 8 [cytoplasm] + Nitrate [cytoplasm] => H2O [cytoplasm] + 2 H+ [periplasm] + Menaquinone 8 [cytoplasm] + Nitrite [cytoplasm]

27. Trimethylamine N-oxide reductase (menaquinol 8) (TMAOR1), EC 1.6.6.9
   H+ + Menaquinol 8 + Trimethylamine N-oxide => H2O + Menaquinone 8 + trimethylamine  (cytoplasm)
   Genes: (HK42_RS04685 or HK42_RS04680) and HK42_RS26385 and unknown gene

28. Dimethyl sulfoxide reductase (Demethylmenaquinol 8) (DMSOR2), EC 1.8.5.3
   2-Demethylmenaquinol 8 + Dimethyl sulfoxide => 2-Demethylmenaquinone 8 + Dimethyl sulfide + H2O  (cytoplasm)
   Genes: (HK42_RS04680 or HK42_RS04685) and HK42_RS26385 and unknown gene

29. NADH dehydrogenase (demethylmenaquinone-8 & 2.8 protons), periplasmatic (NADH8pp)
   2-Demethylmenaquinone 8 [cytoplasm] + 3.8 H+ [cytoplasm] + NADH [cytoplasm] => 2-Demethylmenaquinol 8 [cytoplasm] + 2.8 H+ [periplasm] + NAD+ [cytoplasm]

30. Dimethyl sulfoxide reductase (2-demethylmenaquinone), periplasmatic (DMSORdmqpp)
   2-Demethylmenaquinol 8 [cytoplasm] + Dimethyl sulfoxide [periplasm] => 2-Demethylmenaquinone 8 [cytoplasm] + Dimethyl sulfide [periplasm] + H2O [periplasm]

31. NADH dehydrogenase (demethylmenaquinone-8 & 0 protons) (NADH9), EC 1.6.5.3
   2-Demethylmenaquinone 8 + H+ + NADH => 2-Demethylmenaquinol 8 + NAD+  (cytoplasm)
   Genes: HK42_RS03720 or WP_002900778.1

32. Trimethylamine N-oxide reductase (demethylmenaquinol 8) (TMAOR2), EC 1.6.6.9
   2-Demethylmenaquinol 8 + H+ + Trimethylamine N-oxide => 2-Demethylmenaquinone 8 + H2O + trimethylamine  (cytoplasm)
   Genes: HK42_RS26385 and unknown gene and (HK42_RS04680 or HK42_RS04685)